One subsystem of model_tgondii_dss (BioSystemsUM/merlinv4_paper), a genome-scale metabolic model of Toxoplasma gondii ME49: 3 reactions and 4 genes.

- H2O + Phosphatidylcholine ⇌ 1-Acyl-sn-glycero-3-phosphocholine + Linoleate in the inside. Phosphatidylcholine + H2O <=> 1-Acyl-sn-glycero-3-phosphocholine + Linoleate (EC 3.1.1.4), encoded by TGME49_309210 or TGME49_216680 or TGME49_261230.
- Oxygen + H+ + NADPH + Linoleate ⇌ H2O + NADP+ + 12(13)-EpOME in the inside. Linoleate + Oxygen + NADPH + H+ <=> 12(13)-EpOME + NADP+ + H2O (EC 1.14.14.1), encoded by TGME49_315770.
- Oxygen + H+ + NADPH + Linoleate ⇌ H2O + NADP+ + 9(10)-EpOME in the inside. Linoleate + Oxygen + NADPH + H+ <=> 9(10)-EpOME + NADP+ + H2O (EC 1.14.14.1), encoded by TGME49_315770.

Subsystem: Linoleic acid metabolism